Vitamin B12 metabolism in Enterococcus faecium VRE 110
Subsystem of AGORA2 Enterococcus faecium VRE 110, a genome-scale metabolic model of Enterococcus faecium VRE 110, version 2.01. It holds 6 reactions.

- ATP + Cobinamide + H+ <=> Adenosyl cobinamide + triphosphate(5-) in the cytosol. Cobinamide adenyltransferase (EC 2.5.1.17), no gene assigned.
- Adenosyl cobinamide + ATP => Adenosyl cobinamide phosphate + ADP + H+ in the cytosol. Adenosyl cobinamide kinase (EC 2.7.1.156), no gene assigned.
- Adenosyl cobinamide phosphate + GTP + H+ => Adenosine-GDP-cobinamide + Diphosphate in the cytosol. Adenosyl cobinamide phosphate guanyltransferase (EC 2.7.1.156), no gene assigned.
- Adenosine-GDP-cobinamide + N1-(alpha-D-ribosyl)-5,6-dimethylbenzimidazole => Adenosylcobalamin + GMP + H+ in the cytosol. Adenosylcobalamin 5-phosphate synthase (EC 3.1.3.73), no gene assigned.
- 2 S-Adenosyl-L-methionine + Coproporphyrinogen III => 2 CO2 + 2 5-Deoxyadenosine + 2 L-methionine + Protoporphyrinogen IX in the cytosol. Oxygen Independent coproporphyrinogen-III oxidase (EC 1.3.99.22), no gene assigned.
- N1-(5-Phospho-alpha-D-ribosyl)-5,6-dimethylbenzimidazole + H2O => phosphate + N1-(alpha-D-ribosyl)-5,6-dimethylbenzimidazole in the cytosol. alpha-ribazole 5-phosphate phosphatase (EC 3.1.3.-), no gene assigned.